Apolipoprotein A-V (gene APOA5, UniProt Q6Q788, HMDBP10986, locus 11q23); also called Apo-AV, ApoA-V, Apolipoprotein A5, Regeneration-associated protein 3 (part 41 of 46)

Organism: Homo sapiens

Associated metabolites
PC(20:4(5Z,8Z,10E,14Z)-OH(12S)/20:2(11Z,14Z)); PC(20:4(5Z,8Z,10E,14Z)-OH(12S)/20:3(5Z,8Z,11Z)); PC(20:4(5Z,8Z,10E,14Z)-OH(12S)/20:3(8Z,11Z,14Z)); PC(20:4(5Z,8Z,10E,14Z)-OH(12S)/20:4(5Z,8Z,11Z,14Z)); PC(20:4(5Z,8Z,10E,14Z)-OH(12S)/20:4(8Z,11Z,14Z,17Z)); PC(20:4(5Z,8Z,10E,14Z)-OH(12S)/20:5(5Z,8Z,11Z,14Z,17Z)); PC(20:4(5Z,8Z,10E,14Z)-OH(12S)/22:0); PC(20:4(5Z,8Z,10E,14Z)-OH(12S)/22:1(13Z)); PC(20:4(5Z,8Z,10E,14Z)-OH(12S)/22:2(13Z,16Z)); PC(20:4(5Z,8Z,10E,14Z)-OH(12S)/22:3(10Z,13Z,16Z)); PC(20:4(5Z,8Z,10E,14Z)-OH(12S)/22:4(7Z,10Z,13Z,16Z)); PC(20:4(5Z,8Z,10E,14Z)-OH(12S)/22:5(4Z,7Z,10Z,13Z,16Z)); PC(20:4(5Z,8Z,10E,14Z)-OH(12S)/22:5(7Z,10Z,13Z,16Z,19Z)); PC(20:4(5Z,8Z,10E,14Z)-OH(12S)/22:6(4Z,7Z,10Z,13Z,16Z,19Z)); PC(20:4(5Z,8Z,10E,14Z)-OH(12S)/24:0); PC(20:4(5Z,8Z,10E,14Z)-OH(12S)/24:1(15Z)); PC(20:4(5Z,8Z,10E,14Z)-OH(12S)/2:0); PC(20:4(5Z,8Z,10E,14Z)-OH(12S)/DiMe(11,3)); PC(20:4(5Z,8Z,10E,14Z)-OH(12S)/DiMe(11,5)); PC(20:4(5Z,8Z,10E,14Z)-OH(12S)/DiMe(13,5)); PC(20:4(5Z,8Z,10E,14Z)-OH(12S)/DiMe(9,3)); PC(20:4(5Z,8Z,10E,14Z)-OH(12S)/DiMe(9,5)); PC(20:4(5Z,8Z,10E,14Z)-OH(12S)/P-16:0); PC(20:4(5Z,8Z,10E,14Z)-OH(12S)/P-18:0); PC(20:4(5Z,8Z,10E,14Z)-OH(12S)/P-18:1(11Z)); PC(20:4(5Z,8Z,10E,14Z)-OH(12S)/P-18:1(9Z)); PC(20:4(5Z,8Z,11Z,13E)+=O(15)/14:0); PC(20:4(5Z,8Z,11Z,13E)+=O(15)/14:1(9Z)); PC(20:4(5Z,8Z,11Z,13E)+=O(15)/15:0); PC(20:4(5Z,8Z,11Z,13E)+=O(15)/16:0); PC(20:4(5Z,8Z,11Z,13E)+=O(15)/16:1(9Z)); PC(20:4(5Z,8Z,11Z,13E)+=O(15)/17:0); PC(20:4(5Z,8Z,11Z,13E)+=O(15)/18:0); PC(20:4(5Z,8Z,11Z,13E)+=O(15)/18:1(11Z)); PC(20:4(5Z,8Z,11Z,13E)+=O(15)/18:1(9Z)); PC(20:4(5Z,8Z,11Z,13E)+=O(15)/18:2(9Z,12Z)); PC(20:4(5Z,8Z,11Z,13E)+=O(15)/18:3(6Z,9Z,12Z)); PC(20:4(5Z,8Z,11Z,13E)+=O(15)/18:3(9Z,12Z,15Z)); PC(20:4(5Z,8Z,11Z,13E)+=O(15)/18:4(6Z,9Z,12Z,15Z)); PC(20:4(5Z,8Z,11Z,13E)+=O(15)/20:0); PC(20:4(5Z,8Z,11Z,13E)+=O(15)/20:1(11Z)); PC(20:4(5Z,8Z,11Z,13E)+=O(15)/20:2(11Z,14Z)); PC(20:4(5Z,8Z,11Z,13E)+=O(15)/20:3(5Z,8Z,11Z)); PC(20:4(5Z,8Z,11Z,13E)+=O(15)/20:3(8Z,11Z,14Z)); PC(20:4(5Z,8Z,11Z,13E)+=O(15)/20:4(5Z,8Z,11Z,14Z)); PC(20:4(5Z,8Z,11Z,13E)+=O(15)/20:4(8Z,11Z,14Z,17Z)); PC(20:4(5Z,8Z,11Z,13E)+=O(15)/20:5(5Z,8Z,11Z,14Z,17Z)); PC(20:4(5Z,8Z,11Z,13E)+=O(15)/22:0); PC(20:4(5Z,8Z,11Z,13E)+=O(15)/22:1(13Z)); PC(20:4(5Z,8Z,11Z,13E)+=O(15)/22:2(13Z,16Z)); PC(20:4(5Z,8Z,11Z,13E)+=O(15)/22:4(7Z,10Z,13Z,16Z)); PC(20:4(5Z,8Z,11Z,13E)+=O(15)/22:5(4Z,7Z,10Z,13Z,16Z)); PC(20:4(5Z,8Z,11Z,13E)+=O(15)/22:5(7Z,10Z,13Z,16Z,19Z)); PC(20:4(5Z,8Z,11Z,13E)+=O(15)/22:6(4Z,7Z,10Z,13Z,16Z,19Z)); PC(20:4(5Z,8Z,11Z,13E)+=O(15)/24:0); PC(20:4(5Z,8Z,11Z,13E)+=O(15)/24:1(15Z)); PC(20:4(5Z,8Z,11Z,13E)+=O(15)/2:0); PC(20:4(5Z,8Z,11Z,13E)+=O(15)/DiMe(11,3)); PC(20:4(5Z,8Z,11Z,13E)+=O(15)/DiMe(11,5)); PC(20:4(5Z,8Z,11Z,13E)+=O(15)/DiMe(13,5)); PC(20:4(5Z,8Z,11Z,13E)+=O(15)/DiMe(9,3)); PC(20:4(5Z,8Z,11Z,13E)+=O(15)/DiMe(9,5)); PC(20:4(5Z,8Z,11Z,13E)+=O(15)/P-16:0); PC(20:4(5Z,8Z,11Z,13E)+=O(15)/P-18:0); PC(20:4(5Z,8Z,11Z,13E)+=O(15)/P-18:1(11Z)); PC(20:4(5Z,8Z,11Z,13E)+=O(15)/P-18:1(9Z)); PC(20:4(5Z,8Z,11Z,13E)-OH(15S)/14:0); PC(20:4(5Z,8Z,11Z,13E)-OH(15S)/14:1(9Z)); PC(20:4(5Z,8Z,11Z,13E)-OH(15S)/15:0); PC(20:4(5Z,8Z,11Z,13E)-OH(15S)/16:0); PC(20:4(5Z,8Z,11Z,13E)-OH(15S)/16:1(9Z)); PC(20:4(5Z,8Z,11Z,13E)-OH(15S)/17:0); PC(20:4(5Z,8Z,11Z,13E)-OH(15S)/18:0); PC(20:4(5Z,8Z,11Z,13E)-OH(15S)/18:1(11Z)); PC(20:4(5Z,8Z,11Z,13E)-OH(15S)/18:1(9Z)); PC(20:4(5Z,8Z,11Z,13E)-OH(15S)/18:2(9Z,12Z)); PC(20:4(5Z,8Z,11Z,13E)-OH(15S)/18:3(6Z,9Z,12Z)); PC(20:4(5Z,8Z,11Z,13E)-OH(15S)/18:3(9Z,12Z,15Z)); PC(20:4(5Z,8Z,11Z,13E)-OH(15S)/18:4(6Z,9Z,12Z,15Z)); PC(20:4(5Z,8Z,11Z,13E)-OH(15S)/20:0); PC(20:4(5Z,8Z,11Z,13E)-OH(15S)/20:1(11Z)); PC(20:4(5Z,8Z,11Z,13E)-OH(15S)/20:2(11Z,14Z)); PC(20:4(5Z,8Z,11Z,13E)-OH(15S)/20:3(5Z,8Z,11Z)); PC(20:4(5Z,8Z,11Z,13E)-OH(15S)/20:3(8Z,11Z,14Z)); PC(20:4(5Z,8Z,11Z,13E)-OH(15S)/20:4(5Z,8Z,11Z,14Z)); PC(20:4(5Z,8Z,11Z,13E)-OH(15S)/20:4(8Z,11Z,14Z,17Z)); PC(20:4(5Z,8Z,11Z,13E)-OH(15S)/20:5(5Z,8Z,11Z,14Z,17Z)); PC(20:4(5Z,8Z,11Z,13E)-OH(15S)/22:0); PC(20:4(5Z,8Z,11Z,13E)-OH(15S)/22:1(13Z)); PC(20:4(5Z,8Z,11Z,13E)-OH(15S)/22:2(13Z,16Z)); PC(20:4(5Z,8Z,11Z,13E)-OH(15S)/22:3(10Z,13Z,16Z)); PC(20:4(5Z,8Z,11Z,13E)-OH(15S)/22:4(7Z,10Z,13Z,16Z)); PC(20:4(5Z,8Z,11Z,13E)-OH(15S)/22:5(4Z,7Z,10Z,13Z,16Z)); PC(20:4(5Z,8Z,11Z,13E)-OH(15S)/22:5(7Z,10Z,13Z,16Z,19Z)); PC(20:4(5Z,8Z,11Z,13E)-OH(15S)/22:6(4Z,7Z,10Z,13Z,16Z,19Z)); PC(20:4(5Z,8Z,11Z,13E)-OH(15S)/24:0); PC(20:4(5Z,8Z,11Z,13E)-OH(15S)/24:1(15Z)); PC(20:4(5Z,8Z,11Z,13E)-OH(15S)/2:0); PC(20:4(5Z,8Z,11Z,13E)-OH(15S)/DiMe(11,3)); PC(20:4(5Z,8Z,11Z,13E)-OH(15S)/DiMe(11,5)); PC(20:4(5Z,8Z,11Z,13E)-OH(15S)/DiMe(13,5)); PC(20:4(5Z,8Z,11Z,13E)-OH(15S)/DiMe(9,3)); PC(20:4(5Z,8Z,11Z,13E)-OH(15S)/DiMe(9,5)); PC(20:4(5Z,8Z,11Z,13E)-OH(15S)/P-16:0); PC(20:4(5Z,8Z,11Z,13E)-OH(15S)/P-18:0); PC(20:4(5Z,8Z,11Z,13E)-OH(15S)/P-18:1(11Z)); PC(20:4(5Z,8Z,11Z,13E)-OH(15S)/P-18:1(9Z)); PC(20:4(5Z,8Z,11Z,14Z)-OH(16R)/14:0); PC(20:4(5Z,8Z,11Z,14Z)-OH(16R)/14:1(9Z)); PC(20:4(5Z,8Z,11Z,14Z)-OH(16R)/15:0); PC(20:4(5Z,8Z,11Z,14Z)-OH(16R)/16:0); PC(20:4(5Z,8Z,11Z,14Z)-OH(16R)/16:1(9Z)); PC(20:4(5Z,8Z,11Z,14Z)-OH(16R)/17:0); PC(20:4(5Z,8Z,11Z,14Z)-OH(16R)/18:0); PC(20:4(5Z,8Z,11Z,14Z)-OH(16R)/18:1(11Z)); PC(20:4(5Z,8Z,11Z,14Z)-OH(16R)/18:1(9Z)); PC(20:4(5Z,8Z,11Z,14Z)-OH(16R)/18:2(9Z,12Z)); PC(20:4(5Z,8Z,11Z,14Z)-OH(16R)/18:3(6Z,9Z,12Z)); PC(20:4(5Z,8Z,11Z,14Z)-OH(16R)/18:3(9Z,12Z,15Z)); PC(20:4(5Z,8Z,11Z,14Z)-OH(16R)/18:4(6Z,9Z,12Z,15Z)); PC(20:4(5Z,8Z,11Z,14Z)-OH(16R)/20:0); PC(20:4(5Z,8Z,11Z,14Z)-OH(16R)/20:1(11Z)); PC(20:4(5Z,8Z,11Z,14Z)-OH(16R)/20:2(11Z,14Z)); PC(20:4(5Z,8Z,11Z,14Z)-OH(16R)/20:3(5Z,8Z,11Z)); PC(20:4(5Z,8Z,11Z,14Z)-OH(16R)/20:3(8Z,11Z,14Z)); PC(20:4(5Z,8Z,11Z,14Z)-OH(16R)/20:4(5Z,8Z,11Z,14Z)); PC(20:4(5Z,8Z,11Z,14Z)-OH(16R)/20:4(8Z,11Z,14Z,17Z)); PC(20:4(5Z,8Z,11Z,14Z)-OH(16R)/20:5(5Z,8Z,11Z,14Z,17Z)); PC(20:4(5Z,8Z,11Z,14Z)-OH(16R)/22:0); PC(20:4(5Z,8Z,11Z,14Z)-OH(16R)/22:1(13Z)); PC(20:4(5Z,8Z,11Z,14Z)-OH(16R)/22:2(13Z,16Z)); PC(20:4(5Z,8Z,11Z,14Z)-OH(16R)/22:3(10Z,13Z,16Z)); PC(20:4(5Z,8Z,11Z,14Z)-OH(16R)/22:4(7Z,10Z,13Z,16Z)); PC(20:4(5Z,8Z,11Z,14Z)-OH(16R)/22:5(4Z,7Z,10Z,13Z,16Z)); PC(20:4(5Z,8Z,11Z,14Z)-OH(16R)/22:5(7Z,10Z,13Z,16Z,19Z)); PC(20:4(5Z,8Z,11Z,14Z)-OH(16R)/22:6(4Z,7Z,10Z,13Z,16Z,19Z)); PC(20:4(5Z,8Z,11Z,14Z)-OH(16R)/24:0); PC(20:4(5Z,8Z,11Z,14Z)-OH(16R)/24:1(15Z)); PC(20:4(5Z,8Z,11Z,14Z)-OH(16R)/2:0); PC(20:4(5Z,8Z,11Z,14Z)-OH(16R)/DiMe(11,3)); PC(20:4(5Z,8Z,11Z,14Z)-OH(16R)/DiMe(11,5)); PC(20:4(5Z,8Z,11Z,14Z)-OH(16R)/DiMe(13,5)); PC(20:4(5Z,8Z,11Z,14Z)-OH(16R)/DiMe(9,3)); PC(20:4(5Z,8Z,11Z,14Z)-OH(16R)/DiMe(9,5)); PC(20:4(5Z,8Z,11Z,14Z)-OH(16R)/P-16:0); PC(20:4(5Z,8Z,11Z,14Z)-OH(16R)/P-18:0); PC(20:4(5Z,8Z,11Z,14Z)-OH(16R)/P-18:1(11Z)); PC(20:4(5Z,8Z,11Z,14Z)-OH(16R)/P-18:1(9Z)); PC(20:4(5Z,8Z,11Z,14Z)-OH(17)/14:0); PC(20:4(5Z,8Z,11Z,14Z)-OH(17)/14:1(9Z)); PC(20:4(5Z,8Z,11Z,14Z)-OH(17)/15:0); PC(20:4(5Z,8Z,11Z,14Z)-OH(17)/16:0); PC(20:4(5Z,8Z,11Z,14Z)-OH(17)/16:1(9Z)); PC(20:4(5Z,8Z,11Z,14Z)-OH(17)/17:0); PC(20:4(5Z,8Z,11Z,14Z)-OH(17)/18:0); PC(20:4(5Z,8Z,11Z,14Z)-OH(17)/18:1(11Z)); PC(20:4(5Z,8Z,11Z,14Z)-OH(17)/18:1(9Z)); PC(20:4(5Z,8Z,11Z,14Z)-OH(17)/18:2(9Z,12Z)); PC(20:4(5Z,8Z,11Z,14Z)-OH(17)/18:3(6Z,9Z,12Z)); PC(20:4(5Z,8Z,11Z,14Z)-OH(17)/18:3(9Z,12Z,15Z)); PC(20:4(5Z,8Z,11Z,14Z)-OH(17)/18:4(6Z,9Z,12Z,15Z)); PC(20:4(5Z,8Z,11Z,14Z)-OH(17)/20:0); PC(20:4(5Z,8Z,11Z,14Z)-OH(17)/20:1(11Z)); PC(20:4(5Z,8Z,11Z,14Z)-OH(17)/20:2(11Z,14Z)); PC(20:4(5Z,8Z,11Z,14Z)-OH(17)/20:3(5Z,8Z,11Z)); PC(20:4(5Z,8Z,11Z,14Z)-OH(17)/20:3(8Z,11Z,14Z)); PC(20:4(5Z,8Z,11Z,14Z)-OH(17)/20:4(5Z,8Z,11Z,14Z)); PC(20:4(5Z,8Z,11Z,14Z)-OH(17)/20:4(8Z,11Z,14Z,17Z)); PC(20:4(5Z,8Z,11Z,14Z)-OH(17)/20:5(5Z,8Z,11Z,14Z,17Z)); PC(20:4(5Z,8Z,11Z,14Z)-OH(17)/22:0); PC(20:4(5Z,8Z,11Z,14Z)-OH(17)/22:1(13Z)); PC(20:4(5Z,8Z,11Z,14Z)-OH(17)/22:2(13Z,16Z)); PC(20:4(5Z,8Z,11Z,14Z)-OH(17)/22:3(10Z,13Z,16Z)); PC(20:4(5Z,8Z,11Z,14Z)-OH(17)/22:4(7Z,10Z,13Z,16Z)); PC(20:4(5Z,8Z,11Z,14Z)-OH(17)/22:5(4Z,7Z,10Z,13Z,16Z)); PC(20:4(5Z,8Z,11Z,14Z)-OH(17)/22:5(7Z,10Z,13Z,16Z,19Z)); PC(20:4(5Z,8Z,11Z,14Z)-OH(17)/22:6(4Z,7Z,10Z,13Z,16Z,19Z)); PC(20:4(5Z,8Z,11Z,14Z)-OH(17)/24:0); PC(20:4(5Z,8Z,11Z,14Z)-OH(17)/24:1(15Z)); PC(20:4(5Z,8Z,11Z,14Z)-OH(17)/2:0); PC(20:4(5Z,8Z,11Z,14Z)-OH(17)/DiMe(11,3)); PC(20:4(5Z,8Z,11Z,14Z)-OH(17)/DiMe(11,5)); PC(20:4(5Z,8Z,11Z,14Z)-OH(17)/DiMe(13,5)); PC(20:4(5Z,8Z,11Z,14Z)-OH(17)/DiMe(9,3)); PC(20:4(5Z,8Z,11Z,14Z)-OH(17)/DiMe(9,5)); PC(20:4(5Z,8Z,11Z,14Z)-OH(17)/P-16:0); PC(20:4(5Z,8Z,11Z,14Z)-OH(17)/P-18:0); PC(20:4(5Z,8Z,11Z,14Z)-OH(17)/P-18:1(11Z)); PC(20:4(5Z,8Z,11Z,14Z)-OH(17)/P-18:1(9Z)); PC(20:4(5Z,8Z,11Z,14Z)-OH(18R)/14:0); PC(20:4(5Z,8Z,11Z,14Z)-OH(18R)/14:1(9Z)); PC(20:4(5Z,8Z,11Z,14Z)-OH(18R)/15:0); PC(20:4(5Z,8Z,11Z,14Z)-OH(18R)/16:0); PC(20:4(5Z,8Z,11Z,14Z)-OH(18R)/16:1(9Z)); PC(20:4(5Z,8Z,11Z,14Z)-OH(18R)/17:0); PC(20:4(5Z,8Z,11Z,14Z)-OH(18R)/18:0); PC(20:4(5Z,8Z,11Z,14Z)-OH(18R)/18:1(11Z)); PC(20:4(5Z,8Z,11Z,14Z)-OH(18R)/18:1(9Z)); PC(20:4(5Z,8Z,11Z,14Z)-OH(18R)/18:2(9Z,12Z)); PC(20:4(5Z,8Z,11Z,14Z)-OH(18R)/18:3(6Z,9Z,12Z)); PC(20:4(5Z,8Z,11Z,14Z)-OH(18R)/18:3(9Z,12Z,15Z)); PC(20:4(5Z,8Z,11Z,14Z)-OH(18R)/18:4(6Z,9Z,12Z,15Z)); PC(20:4(5Z,8Z,11Z,14Z)-OH(18R)/20:0); PC(20:4(5Z,8Z,11Z,14Z)-OH(18R)/20:1(11Z)); PC(20:4(5Z,8Z,11Z,14Z)-OH(18R)/20:2(11Z,14Z)); PC(20:4(5Z,8Z,11Z,14Z)-OH(18R)/20:3(5Z,8Z,11Z)); PC(20:4(5Z,8Z,11Z,14Z)-OH(18R)/20:3(8Z,11Z,14Z)); PC(20:4(5Z,8Z,11Z,14Z)-OH(18R)/20:4(5Z,8Z,11Z,14Z)); PC(20:4(5Z,8Z,11Z,14Z)-OH(18R)/20:4(8Z,11Z,14Z,17Z)); PC(20:4(5Z,8Z,11Z,14Z)-OH(18R)/20:5(5Z,8Z,11Z,14Z,17Z)); PC(20:4(5Z,8Z,11Z,14Z)-OH(18R)/22:0); PC(20:4(5Z,8Z,11Z,14Z)-OH(18R)/22:1(13Z)); PC(20:4(5Z,8Z,11Z,14Z)-OH(18R)/22:2(13Z,16Z)); PC(20:4(5Z,8Z,11Z,14Z)-OH(18R)/22:3(10Z,13Z,16Z)); PC(20:4(5Z,8Z,11Z,14Z)-OH(18R)/22:4(7Z,10Z,13Z,16Z)); PC(20:4(5Z,8Z,11Z,14Z)-OH(18R)/22:5(4Z,7Z,10Z,13Z,16Z)); PC(20:4(5Z,8Z,11Z,14Z)-OH(18R)/22:5(7Z,10Z,13Z,16Z,19Z)); PC(20:4(5Z,8Z,11Z,14Z)-OH(18R)/22:6(4Z,7Z,10Z,13Z,16Z,19Z)); PC(20:4(5Z,8Z,11Z,14Z)-OH(18R)/24:0); PC(20:4(5Z,8Z,11Z,14Z)-OH(18R)/24:1(15Z)); PC(20:4(5Z,8Z,11Z,14Z)-OH(18R)/2:0); PC(20:4(5Z,8Z,11Z,14Z)-OH(18R)/DiMe(11,3)); PC(20:4(5Z,8Z,11Z,14Z)-OH(18R)/DiMe(11,5)); PC(20:4(5Z,8Z,11Z,14Z)-OH(18R)/DiMe(13,5)); PC(20:4(5Z,8Z,11Z,14Z)-OH(18R)/DiMe(9,3)); PC(20:4(5Z,8Z,11Z,14Z)-OH(18R)/DiMe(9,5)); PC(20:4(5Z,8Z,11Z,14Z)-OH(18R)/P-16:0); PC(20:4(5Z,8Z,11Z,14Z)-OH(18R)/P-18:0); PC(20:4(5Z,8Z,11Z,14Z)-OH(18R)/P-18:1(11Z)); PC(20:4(5Z,8Z,11Z,14Z)-OH(18R)/P-18:1(9Z)); PC(20:4(5Z,8Z,11Z,14Z)-OH(19S)/14:0); PC(20:4(5Z,8Z,11Z,14Z)-OH(19S)/14:1(9Z)); PC(20:4(5Z,8Z,11Z,14Z)-OH(19S)/15:0); PC(20:4(5Z,8Z,11Z,14Z)-OH(19S)/16:0); PC(20:4(5Z,8Z,11Z,14Z)-OH(19S)/16:1(9Z)); PC(20:4(5Z,8Z,11Z,14Z)-OH(19S)/17:0); PC(20:4(5Z,8Z,11Z,14Z)-OH(19S)/18:0); PC(20:4(5Z,8Z,11Z,14Z)-OH(19S)/18:1(11Z)); PC(20:4(5Z,8Z,11Z,14Z)-OH(19S)/18:1(9Z)); PC(20:4(5Z,8Z,11Z,14Z)-OH(19S)/18:2(9Z,12Z)); PC(20:4(5Z,8Z,11Z,14Z)-OH(19S)/18:3(6Z,9Z,12Z)); PC(20:4(5Z,8Z,11Z,14Z)-OH(19S)/18:3(9Z,12Z,15Z)); PC(20:4(5Z,8Z,11Z,14Z)-OH(19S)/18:4(6Z,9Z,12Z,15Z)); PC(20:4(5Z,8Z,11Z,14Z)-OH(19S)/20:0); PC(20:4(5Z,8Z,11Z,14Z)-OH(19S)/20:1(11Z)); PC(20:4(5Z,8Z,11Z,14Z)-OH(19S)/20:2(11Z,14Z)); PC(20:4(5Z,8Z,11Z,14Z)-OH(19S)/20:3(5Z,8Z,11Z)); PC(20:4(5Z,8Z,11Z,14Z)-OH(19S)/20:3(8Z,11Z,14Z)); PC(20:4(5Z,8Z,11Z,14Z)-OH(19S)/20:4(5Z,8Z,11Z,14Z)); PC(20:4(5Z,8Z,11Z,14Z)-OH(19S)/20:4(8Z,11Z,14Z,17Z)); PC(20:4(5Z,8Z,11Z,14Z)-OH(19S)/20:5(5Z,8Z,11Z,14Z,17Z)); PC(20:4(5Z,8Z,11Z,14Z)-OH(19S)/22:0); PC(20:4(5Z,8Z,11Z,14Z)-OH(19S)/22:1(13Z)); PC(20:4(5Z,8Z,11Z,14Z)-OH(19S)/22:2(13Z,16Z)); PC(20:4(5Z,8Z,11Z,14Z)-OH(19S)/22:3(10Z,13Z,16Z)); PC(20:4(5Z,8Z,11Z,14Z)-OH(19S)/22:4(7Z,10Z,13Z,16Z)); PC(20:4(5Z,8Z,11Z,14Z)-OH(19S)/22:5(4Z,7Z,10Z,13Z,16Z)); PC(20:4(5Z,8Z,11Z,14Z)-OH(19S)/22:5(7Z,10Z,13Z,16Z,19Z)); PC(20:4(5Z,8Z,11Z,14Z)-OH(19S)/22:6(4Z,7Z,10Z,13Z,16Z,19Z)); PC(20:4(5Z,8Z,11Z,14Z)-OH(19S)/24:0); PC(20:4(5Z,8Z,11Z,14Z)-OH(19S)/24:1(15Z)); PC(20:4(5Z,8Z,11Z,14Z)-OH(19S)/2:0); PC(20:4(5Z,8Z,11Z,14Z)-OH(19S)/DiMe(11,3)); PC(20:4(5Z,8Z,11Z,14Z)-OH(19S)/DiMe(11,5)); PC(20:4(5Z,8Z,11Z,14Z)-OH(19S)/DiMe(13,5)); PC(20:4(5Z,8Z,11Z,14Z)-OH(19S)/DiMe(9,3)); PC(20:4(5Z,8Z,11Z,14Z)-OH(19S)/DiMe(9,5)); PC(20:4(5Z,8Z,11Z,14Z)-OH(19S)/P-16:0); PC(20:4(5Z,8Z,11Z,14Z)-OH(19S)/P-18:0); PC(20:4(5Z,8Z,11Z,14Z)-OH(19S)/P-18:1(11Z)); PC(20:4(5Z,8Z,11Z,14Z)-OH(19S)/P-18:1(9Z)); PC(20:4(5Z,8Z,11Z,14Z)-OH(20)/14:0); PC(20:4(5Z,8Z,11Z,14Z)-OH(20)/14:1(9Z)); PC(20:4(5Z,8Z,11Z,14Z)-OH(20)/15:0); PC(20:4(5Z,8Z,11Z,14Z)-OH(20)/16:0); PC(20:4(5Z,8Z,11Z,14Z)-OH(20)/16:1(9Z)); PC(20:4(5Z,8Z,11Z,14Z)-OH(20)/17:0); PC(20:4(5Z,8Z,11Z,14Z)-OH(20)/18:0); PC(20:4(5Z,8Z,11Z,14Z)-OH(20)/18:1(11Z)); PC(20:4(5Z,8Z,11Z,14Z)-OH(20)/18:1(9Z)); PC(20:4(5Z,8Z,11Z,14Z)-OH(20)/18:2(9Z,12Z)); PC(20:4(5Z,8Z,11Z,14Z)-OH(20)/18:3(6Z,9Z,12Z)); PC(20:4(5Z,8Z,11Z,14Z)-OH(20)/18:3(9Z,12Z,15Z)); PC(20:4(5Z,8Z,11Z,14Z)-OH(20)/18:4(6Z,9Z,12Z,15Z)); PC(20:4(5Z,8Z,11Z,14Z)-OH(20)/20:0); PC(20:4(5Z,8Z,11Z,14Z)-OH(20)/20:1(11Z)); PC(20:4(5Z,8Z,11Z,14Z)-OH(20)/20:2(11Z,14Z)); PC(20:4(5Z,8Z,11Z,14Z)-OH(20)/20:3(5Z,8Z,11Z)); PC(20:4(5Z,8Z,11Z,14Z)-OH(20)/20:3(8Z,11Z,14Z)); PC(20:4(5Z,8Z,11Z,14Z)-OH(20)/20:4(5Z,8Z,11Z,14Z)); PC(20:4(5Z,8Z,11Z,14Z)-OH(20)/20:4(8Z,11Z,14Z,17Z)); PC(20:4(5Z,8Z,11Z,14Z)-OH(20)/20:5(5Z,8Z,11Z,14Z,17Z)); PC(20:4(5Z,8Z,11Z,14Z)-OH(20)/22:0); PC(20:4(5Z,8Z,11Z,14Z)-OH(20)/22:1(13Z)); PC(20:4(5Z,8Z,11Z,14Z)-OH(20)/22:2(13Z,16Z)); PC(20:4(5Z,8Z,11Z,14Z)-OH(20)/22:3(10Z,13Z,16Z)); PC(20:4(5Z,8Z,11Z,14Z)-OH(20)/22:4(7Z,10Z,13Z,16Z)); PC(20:4(5Z,8Z,11Z,14Z)-OH(20)/22:5(4Z,7Z,10Z,13Z,16Z)); PC(20:4(5Z,8Z,11Z,14Z)-OH(20)/22:5(7Z,10Z,13Z,16Z,19Z)); PC(20:4(5Z,8Z,11Z,14Z)-OH(20)/22:6(4Z,7Z,10Z,13Z,16Z,19Z)); PC(20:4(5Z,8Z,11Z,14Z)-OH(20)/24:0); PC(20:4(5Z,8Z,11Z,14Z)-OH(20)/24:1(15Z)); PC(20:4(5Z,8Z,11Z,14Z)-OH(20)/2:0); PC(20:4(5Z,8Z,11Z,14Z)-OH(20)/DiMe(11,3)); PC(20:4(5Z,8Z,11Z,14Z)-OH(20)/DiMe(11,5)); PC(20:4(5Z,8Z,11Z,14Z)-OH(20)/DiMe(13,5)); PC(20:4(5Z,8Z,11Z,14Z)-OH(20)/DiMe(9,3)); PC(20:4(5Z,8Z,11Z,14Z)-OH(20)/DiMe(9,5)); PC(20:4(5Z,8Z,11Z,14Z)-OH(20)/P-16:0); PC(20:4(5Z,8Z,11Z,14Z)-OH(20)/P-18:0); PC(20:4(5Z,8Z,11Z,14Z)-OH(20)/P-18:1(11Z)); PC(20:4(5Z,8Z,11Z,14Z)-OH(20)/P-18:1(9Z)); PC(20:4(5Z,8Z,11Z,14Z)/18:1(12Z)-2OH(9,10)); PC(20:4(5Z,8Z,11Z,14Z)/18:1(12Z)-O(9S,10R)); PC(20:4(5Z,8Z,11Z,14Z)/18:1(9Z)-O(12,13)); PC(20:4(5Z,8Z,11Z,14Z)/18:2(10E,12Z)+=O(9)); PC(20:4(5Z,8Z,11Z,14Z)/18:2(9Z,11E)+=O(13)); PC(20:4(5Z,8Z,11Z,14Z)/18:3(10,12,15)-OH(9)); PC(20:4(5Z,8Z,11Z,14Z)/18:3(9,11,15)-OH(13)); PC(20:4(5Z,8Z,11Z,14Z)/20:3(5Z,11Z,14Z)-O(8,9)); PC(20:4(5Z,8Z,11Z,14Z)/20:3(5Z,8Z,11Z)-O(14R,15S)); PC(20:4(5Z,8Z,11Z,14Z)/20:3(5Z,8Z,14Z)-O(11S,12R)); PC(20:4(5Z,8Z,11Z,14Z)/20:3(6,8,11)-OH(5)); PC(20:4(5Z,8Z,11Z,14Z)/20:3(8Z,11Z,14Z)-2OH(5,6)); PC(20:4(5Z,8Z,11Z,14Z)/20:3(8Z,11Z,14Z)-O(5,6)); PC(20:4(5Z,8Z,11Z,14Z)/20:4(5E,8Z,12Z,14Z)-OH(11R)); PC(20:4(5Z,8Z,11Z,14Z)/20:4(5Z,7E,11Z,14Z)-OH(9)); PC(20:4(5Z,8Z,11Z,14Z)/20:4(5Z,8Z,10E,14Z)-OH(12S)); PC(20:4(5Z,8Z,11Z,14Z)/20:4(5Z,8Z,11Z,13E)+=O(15)); PC(20:4(5Z,8Z,11Z,14Z)/20:4(5Z,8Z,11Z,13E)-OH(15S)); PC(20:4(5Z,8Z,11Z,14Z)/20:4(5Z,8Z,11Z,14Z)-OH(16R)); PC(20:4(5Z,8Z,11Z,14Z)/20:4(5Z,8Z,11Z,14Z)-OH(17)); PC(20:4(5Z,8Z,11Z,14Z)/20:4(5Z,8Z,11Z,14Z)-OH(18R)); PC(20:4(5Z,8Z,11Z,14Z)/20:4(5Z,8Z,11Z,14Z)-OH(19S)); PC(20:4(5Z,8Z,11Z,14Z)/20:4(5Z,8Z,11Z,14Z)-OH(20)); PC(20:4(5Z,8Z,11Z,14Z)/20:4(6E,8Z,11Z,13E)-2OH(5S,15S)); PC(20:4(5Z,8Z,11Z,14Z)/20:4(6E,8Z,11Z,14Z)+=O(5)); PC(20:4(5Z,8Z,11Z,14Z)/20:4(6E,8Z,11Z,14Z)-OH(5S)); PC(20:4(5Z,8Z,11Z,14Z)/20:4(6Z,8E,10E,14Z)-2OH(5S,12R)); PC(20:4(5Z,8Z,11Z,14Z)/20:4(7E,9E,11Z,13E)-3OH(5S,6R,15S)); PC(20:4(5Z,8Z,11Z,14Z)/20:4(8Z,11Z,14Z,17Z)-2OH(5S,6R)); PC(20:4(5Z,8Z,11Z,14Z)/20:5(5Z,8Z,10E,14Z,17Z)-OH(12)); PC(20:4(5Z,8Z,11Z,14Z)/20:5(5Z,8Z,11Z,14Z,16E)-OH(18)); PC(20:4(5Z,8Z,11Z,14Z)/20:5(5Z,8Z,11Z,14Z,16E)-OH(18R)); PC(20:4(5Z,8Z,11Z,14Z)/20:5(6E,8Z,11Z,14Z,17Z)-OH(5)); PC(20:4(5Z,8Z,11Z,14Z)/20:5(7Z,9Z,11E,13E,17Z)-3OH(5,6,15)); PC(20:4(5Z,8Z,11Z,14Z)/22:5(4Z,7Z,10Z,13Z,19Z)-O(16,17)); PC(20:4(5Z,8Z,11Z,14Z)/22:6(4Z,7Z,10Z,12E,16Z,19Z)-OH(14)); PC(20:4(5Z,8Z,11Z,14Z)/22:6(4Z,7Z,10Z,13E,15E,19Z)-OH(17)); PC(20:4(5Z,8Z,11Z,14Z)/22:6(4Z,7Z,11E,13Z,15E,19Z)-2OH(10S,17)); PC(20:4(5Z,8Z,11Z,14Z)/22:6(4Z,8Z,10Z,13Z,16Z,19Z)-OH(7)); PC(20:4(5Z,8Z,11Z,14Z)/22:6(5Z,7Z,10Z,13Z,16Z,19Z)-OH(4)); PC(20:4(5Z,8Z,11Z,14Z)/22:6(5Z,8E,10Z,13Z,15E,19Z)-2OH(7S, 17S)); PC(20:4(5Z,8Z,11Z,14Z)/5-iso PGF2VI); PC(20:4(5Z,8Z,11Z,14Z)/6 keto-PGF1alpha); PC(20:4(5Z,8Z,11Z,14Z)/LTE4); PC(20:4(5Z,8Z,11Z,14Z)/PGD1); PC(20:4(5Z,8Z,11Z,14Z)/PGD2); PC(20:4(5Z,8Z,11Z,14Z)/PGE1); PC(20:4(5Z,8Z,11Z,14Z)/PGE2); PC(20:4(5Z,8Z,11Z,14Z)/PGF1alpha); PC(20:4(5Z,8Z,11Z,14Z)/PGF2alpha); PC(20:4(5Z,8Z,11Z,14Z)/PGJ2); PC(20:4(5Z,8Z,11Z,14Z)/TXB2); PC(20:4(6E,8Z,11Z,13E)-2OH(5S,15S)/14:0); PC(20:4(6E,8Z,11Z,13E)-2OH(5S,15S)/14:1(9Z)); PC(20:4(6E,8Z,11Z,13E)-2OH(5S,15S)/15:0); PC(20:4(6E,8Z,11Z,13E)-2OH(5S,15S)/16:0); PC(20:4(6E,8Z,11Z,13E)-2OH(5S,15S)/16:1(9Z)); PC(20:4(6E,8Z,11Z,13E)-2OH(5S,15S)/17:0); PC(20:4(6E,8Z,11Z,13E)-2OH(5S,15S)/18:0); PC(20:4(6E,8Z,11Z,13E)-2OH(5S,15S)/18:1(11Z)); PC(20:4(6E,8Z,11Z,13E)-2OH(5S,15S)/18:1(9Z)); PC(20:4(6E,8Z,11Z,13E)-2OH(5S,15S)/18:2(9Z,12Z)); PC(20:4(6E,8Z,11Z,13E)-2OH(5S,15S)/18:3(6Z,9Z,12Z)); PC(20:4(6E,8Z,11Z,13E)-2OH(5S,15S)/18:3(9Z,12Z,15Z)); PC(20:4(6E,8Z,11Z,13E)-2OH(5S,15S)/18:4(6Z,9Z,12Z,15Z)); PC(20:4(6E,8Z,11Z,13E)-2OH(5S,15S)/20:0); PC(20:4(6E,8Z,11Z,13E)-2OH(5S,15S)/20:1(11Z)); PC(20:4(6E,8Z,11Z,13E)-2OH(5S,15S)/20:2(11Z,14Z)); PC(20:4(6E,8Z,11Z,13E)-2OH(5S,15S)/20:3(5Z,8Z,11Z)); PC(20:4(6E,8Z,11Z,13E)-2OH(5S,15S)/20:3(8Z,11Z,14Z)); PC(20:4(6E,8Z,11Z,13E)-2OH(5S,15S)/20:4(5Z,8Z,11Z,14Z)); PC(20:4(6E,8Z,11Z,13E)-2OH(5S,15S)/20:4(8Z,11Z,14Z,17Z)); PC(20:4(6E,8Z,11Z,13E)-2OH(5S,15S)/20:5(5Z,8Z,11Z,14Z,17Z)); PC(20:4(6E,8Z,11Z,13E)-2OH(5S,15S)/22:0); PC(20:4(6E,8Z,11Z,13E)-2OH(5S,15S)/22:1(13Z)); PC(20:4(6E,8Z,11Z,13E)-2OH(5S,15S)/22:2(13Z,16Z)); PC(20:4(6E,8Z,11Z,13E)-2OH(5S,15S)/22:3(10Z,13Z,16Z)); PC(20:4(6E,8Z,11Z,13E)-2OH(5S,15S)/22:4(7Z,10Z,13Z,16Z)); PC(20:4(6E,8Z,11Z,13E)-2OH(5S,15S)/22:5(4Z,7Z,10Z,13Z,16Z)); PC(20:4(6E,8Z,11Z,13E)-2OH(5S,15S)/22:5(7Z,10Z,13Z,16Z,19Z)); PC(20:4(6E,8Z,11Z,13E)-2OH(5S,15S)/22:6(4Z,7Z,10Z,13Z,16Z,19Z)); PC(20:4(6E,8Z,11Z,13E)-2OH(5S,15S)/24:0); PC(20:4(6E,8Z,11Z,13E)-2OH(5S,15S)/24:1(15Z)); PC(20:4(6E,8Z,11Z,13E)-2OH(5S,15S)/2:0); PC(20:4(6E,8Z,11Z,13E)-2OH(5S,15S)/DiMe(11,3)); PC(20:4(6E,8Z,11Z,13E)-2OH(5S,15S)/DiMe(11,5)); PC(20:4(6E,8Z,11Z,13E)-2OH(5S,15S)/DiMe(13,5)); PC(20:4(6E,8Z,11Z,13E)-2OH(5S,15S)/DiMe(9,3)); PC(20:4(6E,8Z,11Z,13E)-2OH(5S,15S)/DiMe(9,5)); PC(20:4(6E,8Z,11Z,13E)-2OH(5S,15S)/P-16:0); PC(20:4(6E,8Z,11Z,13E)-2OH(5S,15S)/P-18:0); PC(20:4(6E,8Z,11Z,13E)-2OH(5S,15S)/P-18:1(11Z)); PC(20:4(6E,8Z,11Z,13E)-2OH(5S,15S)/P-18:1(9Z)); PC(20:4(6E,8Z,11Z,14Z)+=O(5)/14:0); PC(20:4(6E,8Z,11Z,14Z)+=O(5)/14:1(9Z)); PC(20:4(6E,8Z,11Z,14Z)+=O(5)/15:0); PC(20:4(6E,8Z,11Z,14Z)+=O(5)/16:0); PC(20:4(6E,8Z,11Z,14Z)+=O(5)/16:1(9Z)); PC(20:4(6E,8Z,11Z,14Z)+=O(5)/17:0); PC(20:4(6E,8Z,11Z,14Z)+=O(5)/18:0); PC(20:4(6E,8Z,11Z,14Z)+=O(5)/18:1(11Z)); PC(20:4(6E,8Z,11Z,14Z)+=O(5)/18:1(9Z)); PC(20:4(6E,8Z,11Z,14Z)+=O(5)/18:2(9Z,12Z)); PC(20:4(6E,8Z,11Z,14Z)+=O(5)/18:3(6Z,9Z,12Z)); PC(20:4(6E,8Z,11Z,14Z)+=O(5)/18:3(9Z,12Z,15Z)); PC(20:4(6E,8Z,11Z,14Z)+=O(5)/18:4(6Z,9Z,12Z,15Z)); PC(20:4(6E,8Z,11Z,14Z)+=O(5)/20:0); PC(20:4(6E,8Z,11Z,14Z)+=O(5)/20:1(11Z)); PC(20:4(6E,8Z,11Z,14Z)+=O(5)/20:2(11Z,14Z)); PC(20:4(6E,8Z,11Z,14Z)+=O(5)/20:3(5Z,8Z,11Z)); PC(20:4(6E,8Z,11Z,14Z)+=O(5)/20:3(8Z,11Z,14Z)); PC(20:4(6E,8Z,11Z,14Z)+=O(5)/20:4(5Z,8Z,11Z,14Z)); PC(20:4(6E,8Z,11Z,14Z)+=O(5)/20:4(8Z,11Z,14Z,17Z)); PC(20:4(6E,8Z,11Z,14Z)+=O(5)/20:5(5Z,8Z,11Z,14Z,17Z)); PC(20:4(6E,8Z,11Z,14Z)+=O(5)/22:0); PC(20:4(6E,8Z,11Z,14Z)+=O(5)/22:1(13Z)); PC(20:4(6E,8Z,11Z,14Z)+=O(5)/22:2(13Z,16Z)); PC(20:4(6E,8Z,11Z,14Z)+=O(5)/22:3(10Z,13Z,16Z)); PC(20:4(6E,8Z,11Z,14Z)+=O(5)/22:4(7Z,10Z,13Z,16Z)); PC(20:4(6E,8Z,11Z,14Z)+=O(5)/22:5(4Z,7Z,10Z,13Z,16Z)); PC(20:4(6E,8Z,11Z,14Z)+=O(5)/22:5(7Z,10Z,13Z,16Z,19Z)); PC(20:4(6E,8Z,11Z,14Z)+=O(5)/22:6(4Z,7Z,10Z,13Z,16Z,19Z)); PC(20:4(6E,8Z,11Z,14Z)+=O(5)/24:0); PC(20:4(6E,8Z,11Z,14Z)+=O(5)/24:1(15Z)); PC(20:4(6E,8Z,11Z,14Z)+=O(5)/2:0); PC(20:4(6E,8Z,11Z,14Z)+=O(5)/DiMe(11,3)); PC(20:4(6E,8Z,11Z,14Z)+=O(5)/DiMe(11,5)); PC(20:4(6E,8Z,11Z,14Z)+=O(5)/DiMe(13,5)); PC(20:4(6E,8Z,11Z,14Z)+=O(5)/DiMe(9,3)); PC(20:4(6E,8Z,11Z,14Z)+=O(5)/DiMe(9,5)); PC(20:4(6E,8Z,11Z,14Z)+=O(5)/P-16:0); PC(20:4(6E,8Z,11Z,14Z)+=O(5)/P-18:0); PC(20:4(6E,8Z,11Z,14Z)+=O(5)/P-18:1(11Z)); PC(20:4(6E,8Z,11Z,14Z)+=O(5)/P-18:1(9Z)); PC(20:4(6E,8Z,11Z,14Z)-OH(5S)/14:0); PC(20:4(6E,8Z,11Z,14Z)-OH(5S)/14:1(9Z)); PC(20:4(6E,8Z,11Z,14Z)-OH(5S)/15:0); PC(20:4(6E,8Z,11Z,14Z)-OH(5S)/16:0); PC(20:4(6E,8Z,11Z,14Z)-OH(5S)/16:1(9Z)); PC(20:4(6E,8Z,11Z,14Z)-OH(5S)/17:0); PC(20:4(6E,8Z,11Z,14Z)-OH(5S)/18:0); PC(20:4(6E,8Z,11Z,14Z)-OH(5S)/18:1(11Z)); PC(20:4(6E,8Z,11Z,14Z)-OH(5S)/18:1(9Z)); PC(20:4(6E,8Z,11Z,14Z)-OH(5S)/18:2(9Z,12Z)); PC(20:4(6E,8Z,11Z,14Z)-OH(5S)/18:3(6Z,9Z,12Z)); PC(20:4(6E,8Z,11Z,14Z)-OH(5S)/18:3(9Z,12Z,15Z)); PC(20:4(6E,8Z,11Z,14Z)-OH(5S)/18:4(6Z,9Z,12Z,15Z)); PC(20:4(6E,8Z,11Z,14Z)-OH(5S)/20:0); PC(20:4(6E,8Z,11Z,14Z)-OH(5S)/20:1(11Z)); PC(20:4(6E,8Z,11Z,14Z)-OH(5S)/20:2(11Z,14Z)); PC(20:4(6E,8Z,11Z,14Z)-OH(5S)/20:3(5Z,8Z,11Z)); PC(20:4(6E,8Z,11Z,14Z)-OH(5S)/20:3(8Z,11Z,14Z)); PC(20:4(6E,8Z,11Z,14Z)-OH(5S)/20:4(5Z,8Z,11Z,14Z)); PC(20:4(6E,8Z,11Z,14Z)-OH(5S)/20:4(8Z,11Z,14Z,17Z)); PC(20:4(6E,8Z,11Z,14Z)-OH(5S)/20:5(5Z,8Z,11Z,14Z,17Z)); PC(20:4(6E,8Z,11Z,14Z)-OH(5S)/22:0); PC(20:4(6E,8Z,11Z,14Z)-OH(5S)/22:1(13Z)); PC(20:4(6E,8Z,11Z,14Z)-OH(5S)/22:2(13Z,16Z)); PC(20:4(6E,8Z,11Z,14Z)-OH(5S)/22:3(10Z,13Z,16Z)); PC(20:4(6E,8Z,11Z,14Z)-OH(5S)/22:4(7Z,10Z,13Z,16Z)); PC(20:4(6E,8Z,11Z,14Z)-OH(5S)/22:5(4Z,7Z,10Z,13Z,16Z)); PC(20:4(6E,8Z,11Z,14Z)-OH(5S)/22:5(7Z,10Z,13Z,16Z,19Z)); PC(20:4(6E,8Z,11Z,14Z)-OH(5S)/22:6(4Z,7Z,10Z,13Z,16Z,19Z)); PC(20:4(6E,8Z,11Z,14Z)-OH(5S)/24:0); PC(20:4(6E,8Z,11Z,14Z)-OH(5S)/24:1(15Z)); PC(20:4(6E,8Z,11Z,14Z)-OH(5S)/2:0); PC(20:4(6E,8Z,11Z,14Z)-OH(5S)/DiMe(11,3)); PC(20:4(6E,8Z,11Z,14Z)-OH(5S)/DiMe(11,5))